One subsystem of enterocyte_VMH (Anna-cell/mimeco), a genome-scale metabolic model of Homo sapiens: 14 reactions and 5 genes.
The model file names no subsystems; reactions are grouped by the subsystem or pathway that their identifiers have in BiGG, VMH, KEGG or MetaCyc, so a group may be only a fragment of its pathway.

reaction | equation | compartment | EC | gene rule | PMID
cytidylate kinase (dCMP,dCTP) | dCMP + dCTP <-> 2 dCDP | cytosol | - | CMPK1 | -
cytidylate kinase (dCMP,UTP) | UTP + dCMP <-> dCDP + UDP | cytosol | - | CMPK1 | -
cytidylate kinase (dCMP)(GTP) | GTP + dCMP <-> GDP + dCDP | cytosol | - | AK5 or AK5 | -
cytidylate kinase (CMP,dCTP) | CMP + dCTP <-> CDP + dCDP | cytosol | - | CMPK1 | -
cytidylate kinase (CMP)(GTP) | GTP + CMP <-> GDP + CDP | cytosol | - | AK5 or AK5 | -
cytidylate kinase (CMP,UTP) | CMP + UTP <-> CDP + UDP | cytosol | - | CMPK1 | -
UMP kinase (CTP) | CTP + UMP <-> CDP + UDP | cytosol | - | CMPK1 | -
deoxyguanosine kinase | ATP(4-) + Deoxyguanosine -> H+ + ADP + dGMP | mitochondrion | 2.7.1.113, 2.7.1.145, 2.7.1.74 | DGUOK or DGUOK or DGUOK or DGUOK or DGUOK | -
nucleoside-diphosphatase (UDP), endoplasmic reticulum | UDP + H2O -> H+ + phosphate + UMP | endoplasmic reticulum | 3.1.3.2, 3.6.1.5, 3.6.1.6 | - | -
nucleoside-diphosphatase (dUDP) | H2O + dUDP -> H+ + phosphate + dUMP | cytosol | 3.6.1.23 | DTYMK | -
nucleoside-diphosphate kinase (ATP:GDP), mitochondrial | ATP(4-) + GDP <-> ADP + GTP | mitochondrion | 2.7.4.6 | NME4 | -
nucleoside-diphosphate kinase (ATP:dTDP), mitochondrial | ATP(4-) + dTDP <-> ADP + dTTP | mitochondrion | 2.7.4.6 | NME4 | -
UMP kinase (UTP) | UTP + UMP <-> 2 UDP | cytosol | - | CMPK1 | -
UMP kinase (GTP) | GTP + UMP <-> GDP + UDP | cytosol | - | CMPK1 | -

Subsystem: Nucleotides